548476.3 (emmamglass/ProbioticsAndWomensHealth): Steroid biosynthesis
Organism: Corynebacterium aurimucosum ATCC 700975
7 reactions and 1 gene.
The model file names no subsystems; reactions are grouped by the subsystem or pathway that their identifiers have in BiGG, VMH, KEGG or MetaCyc, so a group may be only a fragment of its pathway.
Gene identifiers with a prefix, such as blag:BLTE_05860, appear to be sequence matches in KEGG and can belong to other species.

reaction | equation | compartment | EC | gene rule | PMID
rxn07319_c: rxn07319 | Isofucosterol + NADPH + H+ ⇌ Sitosterol + NADP | cytosol | 1.3.1.72 | blag:BLTE_05860 | -
rxn11682_c: rxn11682 | 7-Dehydrodesmosterol + NADPH + H+ ⇌ Provitamin D3 + NADP | cytosol | 1.3.1.72 | blag:BLTE_05860 | -
rxn02618_c: lanosterol delta24-reductase | Lanosterol + NADPH + H+ ⇌ 24,25-Dihydrolanosterol + NADP | cytosol | 1.3.1.72 | blag:BLTE_05860 | -
rxn26890_c: RXN66-28 | Desmosterol + NADPH + H+ ⇌ Cholesterol + NADP | cytosol | 1.3.1.72 | blag:BLTE_05860 | -
rxn33208_c: R07493 | 24-Methylenecholesterol + NADPH + H+ ⇌ Campesterol + NADP | cytosol | 1.3.1.72 | blag:BLTE_05860 | -
rxn03007_c: rxn03007 | Zymostenol + NADP ⇌ Zymosterol + NADPH + H+ | cytosol | 1.3.1.72 | blag:BLTE_05860 | -
rxn11681_c: rxn11681 | 14-Demethyllanosterol + NADPH + H+ ⇌ 4,4-Dimethyl-5alpha-cholesta-8-en-3beta-ol + NADP | cytosol | 1.3.1.72 | blag:BLTE_05860 | -